Pathway: D-Amino acid metabolism - Helicobacter pylori P12
KEGG pathway hpp00470
Organism: Helicobacter pylori P12 (Prokaryotes > Bacteria > Campylobacterota > Helicobacter)
Genes are placed on KEGG's reference pathway by orthology. The organism may not use every step.
Class: Metabolism > Metabolism of other amino acids

## Reactions
  L-Alanine <=> D-Alanine (R00401, EC 5.1.1.1). Catalysed by alanine racemase: alr (HPP12_0938).
  D-Alanine => D-Alanyl-D-alanine. ATP + 2 D-Alanine <=> ADP + Orthophosphate + D-Alanyl-D-alanine (R01150, EC 6.3.2.4). Catalysed by D-alanine-D-alanine ligase: ddlA (HPP12_0747).
  D-Glutamate => UDP-N-acetylmuramoyl-L-alanyl-D-glutamate. ATP + UDP-N-acetylmuramoyl-L-alanine + D-Glutamate <=> ADP + Orthophosphate + UDP-N-acetylmuramoyl-L-alanyl-D-glutamate (R02783, EC 6.3.2.9). Catalysed by UDP-N-acetylmuramoylalanine--D-glutamate ligase: murD (HPP12_0502).
  L-Glutamate <=> D-Glutamate (R00260, EC 5.1.1.3). Catalysed by glutamate racemase: HPP12_0556.
  D-Phenylalanine => Phenylpyruvate. D-Phenylalanine + H2O + Quinone <=> Phenylpyruvate + Ammonia + Hydroquinone (R01374, EC 1.4.5.1). Catalysed by D-amino-acid dehydrogenase: dadA (HPP12_0940).
  LL-2,6-Diaminoheptanedioate <=> meso-2,6-Diaminoheptanedioate (R02735, EC 5.1.1.7). Catalysed by diaminopimelate epimerase: dapF (HPP12_0572).
  meso-2,6-Diaminoheptanedioate => L-Lysine. meso-2,6-Diaminoheptanedioate <=> L-Lysine + CO2 (R00451, EC 4.1.1.20). Catalysed by diaminopimelate decarboxylase: lysA (HPP12_0289).
